One subsystem of workspaceWorkingMsiModel25Aug (franciscozorrilla/Chalmers-iGEM2018), a genome-scale metabolic model of an organism or community that the file does not name: 24 reactions.

- m02481c => m02910c. HMR_5385 (EC 5.3.1.23), no gene assigned.
- m02910c => m00572c + m02040c. HMR_5386 (EC 4.2.1.109), no gene assigned.
- m00572c + m02040c => m00245c + m02751c. 5- (Methylthio)-2, 3-Dioxopentyl-Phosphate Phosphohydrolase (Isomerizing) (EC 3.1.3.77), no gene assigned.
- m00245c + m02630c => m00684c + m01595c + m01833c. HMR_5388 (EC 1.13.11.53, 1.13.11.54), no gene assigned.
- m00245c + m02630c => m01016c + m01833c. 1, 2-Dihydroxy-5- (Methylthio)Pent-1-En-3-One:Oxygen Oxidoreductase (Formate-Forming) (EC 1.13.11.54), no gene assigned.
- m01371c + m02040c + m02471c => m02751c + m02759c + m02877c. HMR_3875 (EC 2.5.1.6), no gene assigned.
- m01721c + m02877c => m01722n + m02039c + m02871c. HMR_8641 (EC 2.1.1.37), no gene assigned.
- m01629c + m02039c + m02555c => 2 m01628c + m02554c. HMR_3995 (EC 1.8.1.9), no gene assigned.
- m01306c + m01628c <=> m01974c + m02464c. HMR_3912 (EC 2.6.1.1, 2.6.1.3), no gene assigned.
- m00920c + m01974c <=> m01306c + m02350c. HMR_8066 (EC 2.6.1.1, 2.6.1.3), no gene assigned.
- m02464c + m02949c => m02043c + m02819c. HMR_3928 (EC 2.8.1.2), no gene assigned.
- m02464c + m02949c => m02819c + m02991c. 3-Mercaptopyruvate:Cyanide Sulfurtransferase (EC 2.8.1.2), no gene assigned.
- m02145c + m02991c <=> m02949c + m02986c. HMR_6520 (EC 2.8.1.1), no gene assigned.
- m02040c + m02630c + m02949c => m02041c + m02946c. HMR_4189 (EC 1.8.3.1), no gene assigned.
- m02145c + m02464c => m02819c + m02986c. HMR_6518 (EC 2.8.1.2), no gene assigned.
- m00815c + m02552c <=> m02039c + m02464c + m02553c. HMR_6519 (EC 1.1.1.27), no gene assigned.
- m00179c + m02552c <=> m00920c + m02039c + m02553c. HMR_8068 (EC 1.1.1.37), no gene assigned.
- m01628c + m02040c => m02042c + m02578c + m02819c. HMR_4302 (EC 4.4.1.1, 4.4.1.8), no gene assigned.
- m02042c + m02896c => m01628c + m02040c. HMR_4323 (EC 4.2.1.22), no gene assigned.
- m02040c + m02871c => m01280c + m02133c. HMR_3877 (EC 3.3.1.1), no gene assigned.
- m02133c + m02896c => m02040c + m02349c. HMR_3879 (EC 4.2.1.22), no gene assigned.
- m02040c + m02349c => m00671c + m01628c + m02578c. HMR_3881 (EC 4.4.1.1), no gene assigned.
- m02040c + m02471c + m02630c => m01016c + m02041c + m02578c. HMR_5390 (EC 1.4.3.2), no gene assigned.
- m01115c + m02133c => m02471c + m02980c. HMR_3917 (EC 2.1.1.13), no gene assigned.

Subsystem: Cysteine and methionine metabolism